blankName (saracardoso/Metabolic_Models): Glycerophospholipid metabolism
Organism: Homo sapiens
94 reactions and 109 genes.

1. MAR00448, EC 2.7.1.30
   ATP + glycerol → ADP + H+ + sn-glycerol-3-phosphate  (mitochondria)
   Genes: GK5 or GK2 or GK or GK3
   Evidence: PMID 6316940

2. MAR00579, EC 2.3.1.15
   sn-glycerol-3-phosphate + acyl-CoA pool → CoA + 1-acylglycerol-3P pool  (mitochondria)
   Genes: GPAM or GPAT3 or GPAT4 or GPAT2
   Evidence: PMID 12573444, 17170135, 17389595

3. MAR00580, EC 2.3.1.51
   1-acylglycerol-3P pool + acyl-CoA pool → CoA + phosphatidate-CL pool  (mitochondria)
   Genes: ABHD5 or AGPAT4 or MBOAT2 or AGPAT5 or AGPAT3 or AGPAT2 or MBOAT1 or LCLAT1 or AGPAT1
   Evidence: PMID 16620771

4. MAR00581, EC 2.7.7.41
   CTP + H+ + phosphatidate-CL pool → CDP-diacylglycerol-CL pool + PPi  (mitochondria)
   Genes: CDS2 or CDS1
   Evidence: PMID 1330695, 9115637

5. MAR00582, EC 2.7.8.5
   CDP-diacylglycerol-CL pool + sn-glycerol-3-phosphate → CMP + H+ + PGP-CL pool  (mitochondria)
   Genes: PGS1
   Evidence: PMID 10799718, 12531542, 566612 Closed in the default model.

6. MAR00584, EC 3.1.3.27
   H2O + PGP-CL pool → PG-CL pool + Pi  (mitochondria)
   Evidence: PMID 10799718, 12531542, 566612 Closed in the default model.

7. MAR00586, EC 2.7.8.-
   CDP-diacylglycerol-CL pool + PG-CL pool → CL pool + CMP + H+  (mitochondria)
   Genes: CRLS1
   Evidence: PMID 10799718, 12531542, 1550861, 566612, 7833797

8. MAR00481, EC 1.1.1.8
   DHAP + H+ + NADH → NAD+ + sn-glycerol-3-phosphate  (peroxisome)
   Genes: GPD1L or GPD1
   Evidence: PMID 17045662, 7772607 Closed in the default model.

9. MAR00589, EC 2.3.1.51
   1-acylglycerol-3P pool + acyl-CoA pool → CoA + phosphatidate-LD-PC pool  (cytosol)
   Genes: ABHD5 or AGPAT4 or MBOAT2 or AGPAT5 or AGPAT3 or AGPAT2 or MBOAT1 or LCLAT1 or AGPAT1
   Evidence: PMID 16620771 Closed in the default model.

10. MAR00597, EC 3.1.3.4
   H2O + phosphatidate-LD-PC pool → 1,2-diacylglycerol-LD-PC pool + Pi  (cytosol)
   Genes: PLPP1 or LPIN2 or PLPPR2 or PLPPR4 or PLPPR3 or LPIN3 or LPIN1 or PLPP2 or PLPP5 or PLPP3 or PLPP4
   Evidence: PMID 8403799, 9370313 Closed in the default model.

11. MAR00625, EC 2.7.8.2
   1,2-diacylglycerol-LD-PC pool + CDP-choline → CMP + H+ + PC-LD pool  (cytosol)
   Genes: CHPT1 or CEPT1
   Evidence: PMID 3029085, 6295501

12. MAR00623, EC 2.7.8.29
   PC-LD pool + serine → choline + PS-LD pool  (cytosol)
   Genes: PTDSS1
   Evidence: PMID 10718344, 10600531

13. MAR00636, EC 2.7.1.32
   ATP + choline → ADP + H+ + phosphocholine  (cytosol)
   Genes: CHKB or CHKA
   Evidence: PMID 11964179, 1618328, 199433, 9370318 Closed in the default model.

14. MAR00638, EC 2.7.7.15
   CTP + H+ + phosphocholine → CDP-choline + PPi  (cytosol)
   Genes: PCYT1B or PCYT1A
   Evidence: PMID 10480912, 2557076, 8385107, 9593753

15. MAR00468, EC 2.7.8.2
   1,2-diacylglycerol-bile-PC pool + CDP-choline → bile-PC pool + CMP + H+  (cytosol)
   Genes: CHPT1 or CEPT1
   Evidence: PMID 3029085, 6295501 Closed in the default model.

16. MAR08424, EC 3.1.3.75
   H2O + phosphocholine → choline + Pi  (cytosol)
   Genes: PHOSPHO1 Closed in the default model.

17. MAR00640, EC 2.3.1.6
   acetyl-CoA + choline → acetylcholine + CoA  (cytosol)
   Genes: CHAT Closed in the default model.

18. MAR00641, EC 3.1.1.7, 3.1.1.8
   acetylcholine + H2O → acetate + choline + H+  (cytosol)
   Genes: ACHE or BCHE Closed in the default model.

19. MAR00627, EC 4.1.1.65
   H+ + PS-LD pool → CO2 + PE-LD pool  (cytosol)
   Genes: PISD

20. MAR00622, EC 2.7.8.29
   PE-LD pool + serine → ethanolamine + PS-LD pool  (cytosol)
   Genes: PTDSS2
   Evidence: PMID 15052332

21. MAR00647, EC 4.3.1.7
   ethanolamine → acetaldehyde + H+ + NH3  (cytosol) Closed in the default model.

22. MAR00648, EC 2.7.1.82
   ATP + ethanolamine → ADP + ethanolamine-phosphate + H+  (cytosol)
   Genes: CHKB or CHKA or ETNK1 or ETNK2
   Evidence: PMID 216713, 9370318 Closed in the default model.

23. MAR00649, EC 3.1.3.75
   ethanolamine-phosphate + H2O → ethanolamine + Pi  (cytosol)
   Genes: PHOSPHO1
   Evidence: PMID 14983068 Closed in the default model.

24. MAR00651, EC 2.7.7.14
   CTP + ethanolamine-phosphate + H+ → CDP-ethanolamine + PPi  (cytosol)
   Genes: PCYT2
   Evidence: PMID 8385107

25. MAR00614, EC 2.7.8.1
   1,2-diacylglycerol-LD-PE pool + CDP-ethanolamine → CMP + H+ + PE-LD pool  (cytosol)
   Genes: CEPT1 or SELENOI
   Evidence: PMID 17132865

26. MAR00642, EC 3.1.4.4
   H2O + PE-LD pool → ethanolamine + H+ + phosphatidate-LD-PE pool  (cytosol)
   Genes: PLD1 or PLD3 or PLD2 or PLD4
   Evidence: PMID 1869526 Closed in the default model.

27. MAR00598, EC 3.1.3.4
   H2O + phosphatidate-LD-PE pool → 1,2-diacylglycerol-LD-PE pool + Pi  (cytosol)
   Genes: PLPP1 or LPIN2 or PLPPR2 or PLPPR4 or PLPPR3 or LPIN3 or LPIN1 or PLPP2 or PLPP5 or PLPP3 or PLPP4
   Evidence: PMID 8403799, 9370313

28. MAR00643, EC 3.1.1.4
   H2O + PE-LD pool → 1-acyl-PE pool + H+ + fatty acid pool  (cytosol)
   Genes: PLA2G10 or PLA2G3 or PLA2G4C or PLA2G4A or PLA2G2D or PLA2G12A or PLA2G5 or PLA2G12B or PLA2G2F or PLA2G4D or PLB1 or PLA2G4F or JMJD7-PLA2G4B or PLA2G1B or PLAAT3 or PLA2G6 or PLA2G2C or PLA2G4E or PLA2G2A or PLA2G2E or PLA2G4B

29. MAR00644, EC 2.3.1.23
   1-acyl-PE pool + acyl-CoA pool → CoA + PE-LD pool  (cytosol)
   Genes: LPCAT2 or LPCAT3 or LPCAT1 or LPCAT4 Closed in the default model.

30. MAR00653, EC 2.1.1.17
   PE-LD pool + SAM → H+ + PE-NME-LD pool + SAH  (cytosol)
   Genes: PEMT

31. MAR00654, EC 2.1.1.17
   PE-NME-LD pool + SAM → H+ + PPE-NME2-LD pool + SAH  (cytosol)
   Genes: PEMT
   Evidence: PMID 12431977

32. MAR00657, EC 2.1.1.17
   PPE-NME2-LD pool + SAM → H+ + PC-LD pool + SAH  (cytosol)
   Genes: PEMT
   Evidence: PMID 12431977

33. MAR00629, EC 3.1.4.4
   H2O + PC-LD pool → choline + H+ + phosphatidate-LD-PC pool  (cytosol)
   Genes: PLD1 or PLD3 or PLD2 or PLD4 or PLD6
   Evidence: PMID 10425394, 10818442, 1869526 Closed in the default model.

34. MAR00630, EC 3.1.1.4
   H2O + PC-LD pool → 2-lysolecithin pool + H+ + fatty acid pool  (cytosol)
   Genes: PLA2G10 or PLA2G3 or PLA2G4C or PLA2G4A or PLA2G2D or PLA2G12A or PLA2G5 or PLA2G12B or PLA2G2F or PLA2G4D or PLB1 or PLA2G4F or JMJD7-PLA2G4B or PLA2G1B or PLAAT3 or PLA2G6 or PLA2G2C or PLA2G4E or PLA2G2A or PLA2G2E or PLA2G4B
   Evidence: PMID 11275266, 14744027, 7356635 Closed in the default model.

35. MAR00632, EC 2.3.1.23
   2-lysolecithin pool + acyl-CoA pool → CoA + PC-LD pool  (cytosol)
   Genes: LPCAT2 or LPCAT3 or LPCAT1 or LPCAT4

36. MAR00634, EC 2.3.1.43
   cholesterol + PC-LD pool → 2-lysolecithin pool + cholesterol-ester pool  (cytosol)
   Genes: LCAT
   Evidence: PMID 4335615, 4340992, 9829992

37. MAR00633, EC 3.1.1.5
   2-lysolecithin pool + H2O → H+ + sn-glycerol-3-PC + fatty acid pool  (cytosol)
   Genes: LYPLA2 or PNPLA6 or PLA2G15 or LGALS13 or CLC or PLA2G4A or LYPLA1 or PNPLA7 or PNPLA8 or PLB1 or ASPG or CLCF1 Closed in the default model.

38. MAR00635, EC 3.1.4.2
   H2O + sn-glycerol-3-PC → choline + H+ + sn-glycerol-3-phosphate  (cytosol)
   Genes: GPCPD1

39. MAR00483, EC 1.1.5.3
   sn-glycerol-3-phosphate [cytosol] + ubiquinone [mitochondria] → DHAP [cytosol] + ubiquinol [mitochondria]
   Genes: GPD2
   Evidence: PMID 11955283, 2115809, 2923620, 3338458, 340460, 8401296, 8549872, 8579375, 9171333, 9244403, 9559543

40. MAR00478, EC 1.1.1.94
   DHAP + H+ + NADPH → NADP+ + sn-glycerol-3-phosphate  (cytosol)
   Genes: GPD1
   Evidence: PMID 16460752 Closed in the default model.

41. MAR00482, EC 1.1.5.3
   FAD + sn-glycerol-3-phosphate → DHAP + FADH2  (cytosol)
   Genes: GPD2

42. MAR00479, EC 1.1.1.8
   DHAP + H+ + NADH → NAD+ + sn-glycerol-3-phosphate  (cytosol)
   Genes: GPD1L or GPD1
   Evidence: PMID 17045662, 7772607 Closed in the default model.

43. Phosphatidyl-CMP: Glycerophosphate Phosphatidyltransferase, EC 2.7.8.11
   sn-glycerol-3-phosphate + CDP-diacylglycerol-CL pool → CMP + H+ + PGP-CL pool  (cytosol)
   Genes: PGS1
   Evidence: PMID 10799718

44. Phosphatidylglycerol Phosphate Phosphatase (Homo Sapiens), EC 3.1.3.27
   H2O + PGP-CL pool → Pi + PG-CL pool  (cytosol)
   Genes: PTPMT1
   Evidence: PMID 10799718

45. Cardiolipin Synthase (Homo Sapiens), EC 2.3.1.21
   PG-CL pool + CDP-diacylglycerol-CL pool → CL pool + CMP + H+  (cytosol)
   Genes: CRLS1
   Evidence: PMID 10799718

46. MAR09805, EC 3.1.4.38
   H2O + sn-glycerol-3-PC → glycerol + H+ + phosphocholine  (cytosol)
   Genes: ENPP6 Closed in the default model.

47. MAR00450, EC 2.7.1.30
   ATP + glycerol → ADP + H+ + sn-glycerol-3-phosphate  (cytosol)
   Genes: GK5 or GK2 or GK or GK3
   Evidence: PMID 15845384, 6316940

48. Glycerophosphocholine Phosphodiesterase, EC 3.1.4.2
   H2O + sn-glycerol-3-PC → choline + H+ + Glycerol 2-Phosphate  (cytosol)
   Genes: GPCPD1
   Evidence: PMID 182119, 3829393

49. MAR07597
   alkyl-glycerone-3-phosphate + 2 H+ + NADPH + fatty acid pool → 2-acyl-1-alkyl-sn-glycero-3-phosphate + H2O + NADP+  (cytosol) Closed in the default model.

50. MAR00645, EC 3.1.1.5
   1-acyl-PE pool + H2O → H+ + sn-glycerol-3-PE + fatty acid pool  (cytosol)
   Genes: LYPLA2 or PNPLA6 or PLA2G15 or LGALS13 or CLC or PLA2G4A or LYPLA1 or PNPLA7 or PNPLA8 or PLB1 or ASPG or CLCF1

51. MAR00646, EC 3.1.4.2
   H2O + sn-glycerol-3-PE → ethanolamine + H+ + sn-glycerol-3-phosphate  (cytosol)
   Genes: GPCPD1

52. MAR00615, EC 2.7.8.1
   1,2-diacylglycerol-LD-PS pool + CDP-ethanolamine → CMP + H+ + PE-PS-LD pool  (cytosol)
   Genes: CEPT1 or SELENOI
   Evidence: PMID 17132865

53. MAR00616, EC 4.1.1.65
   CO2 + PE-PS-LD pool → H+ + PS-LD pool  (cytosol)
   Genes: PISD
   Evidence: PMID 15052332, 6859873, 9211308

54. MAR00660, EC 3.1.4.4
   H2O + PS-LD pool → H+ + phosphatidate-LD-PS pool + serine  (cytosol)
   Genes: PLD1 or PLD3 or PLD2 or PLD4
   Evidence: PMID 11182251

55. MAR00599, EC 3.1.3.4
   H2O + phosphatidate-LD-PS pool → 1,2-diacylglycerol-LD-PS pool + Pi  (cytosol)
   Genes: PLPP1 or LPIN2 or PLPPR2 or PLPPR4 or PLPPR3 or LPIN3 or LPIN1 or PLPP2 or PLPP5 or PLPP3 or PLPP4
   Evidence: PMID 8403799, 9370313

56. MAR04627, EC 2.1.1.103
   ethanolamine-phosphate + SAM → H+ + N-methylethanolamine-phosphate + SAH  (cytosol)
   Genes: CYP27A1
   Evidence: PMID 2403362 Closed in the default model.

57. MAR04838, EC 2.1.1.103
   N-methylethanolamine-phosphate + SAM → 2 H+ + phosphodimethylethanolamine + SAH  (cytosol)
   Genes: CYP27A1
   Evidence: PMID 2403362 Closed in the default model.

58. MAR04839, EC 2.1.1.103
   phosphodimethylethanolamine + SAM → phosphocholine + SAH  (cytosol)
   Genes: CYP27A1
   Evidence: PMID 2403362 Closed in the default model.

59. MAR00590, EC 2.3.1.51
   1-acylglycerol-3P pool + acyl-CoA pool → CoA + phosphatidate-LD-PE pool  (cytosol)
   Genes: ABHD5 or AGPAT4 or MBOAT2 or AGPAT5 or AGPAT3 or AGPAT2 or MBOAT1 or LCLAT1 or AGPAT1
   Evidence: PMID 16620771 Closed in the default model.

60. MAR00591, EC 2.3.1.51
   1-acylglycerol-3P pool + acyl-CoA pool → CoA + phosphatidate-LD-PS pool  (cytosol)
   Genes: ABHD5 or AGPAT4 or MBOAT2 or AGPAT5 or AGPAT3 or AGPAT2 or MBOAT1 or LCLAT1 or AGPAT1
   Evidence: PMID 16620771 Closed in the default model.

61. MAR00592, EC 2.3.1.51
   1-acylglycerol-3P pool + acyl-CoA pool → CoA + phosphatidate-LD-PI pool  (cytosol)
   Genes: ABHD5 or AGPAT4 or MBOAT2 or AGPAT5 or AGPAT3 or AGPAT2 or MBOAT1 or LCLAT1 or AGPAT1
   Evidence: PMID 16620771 Closed in the default model.

62. MAR00600, EC 3.1.3.4
   H2O + phosphatidate-LD-PI pool → 1,2-diacylglycerol-LD-PI pool + Pi  (cytosol)
   Genes: PLPP1 or LPIN2 or PLPPR2 or PLPPR4 or PLPPR3 or LPIN3 or LPIN1 or PLPP2 or PLPP5 or PLPP3 or PLPP4
   Evidence: PMID 8403799, 9370313 Closed in the default model.

63. MAR00607, EC 2.7.7.41
   CDP-diacylglycerol-LD-PI pool + PPi ⇌ CTP + H+ + phosphatidate-LD-PI pool  (cytosol)
   Genes: CDS2 or CDS1
   Evidence: PMID 1330695, 9370329

64. Phosphatidate Cytidylyltransferase, EC 2.7.7.41
   CTP + H+ + phosphatidate-LD-PI pool → CDP-diacylglycerol-LD-PI pool + PPi  (cytosol)
   Genes: CDS2 or CDS1 Closed in the default model.

65. MAR00610, EC 2.7.8.11
   CDP-diacylglycerol-LD-PI pool + inositol → CMP + H+ + PI pool  (cytosol)
   Genes: CDIPT
   Evidence: PMID 9370331

66. MAR00593, EC 2.3.1.51
   1-acylglycerol-3P pool + acyl-CoA pool → CoA + phosphatidate-LD-SM pool  (cytosol)
   Genes: ABHD5 or AGPAT4 or MBOAT2 or AGPAT5 or AGPAT3 or AGPAT2 or MBOAT1 or LCLAT1 or AGPAT1
   Evidence: PMID 16620771 Closed in the default model.

67. MAR00601, EC 3.1.3.4
   H2O + phosphatidate-LD-SM pool → 1,2-diacylglycerol-LD-SM pool + Pi  (cytosol)
   Genes: PLPP1 or LPIN2 or PLPPR2 or PLPPR4 or PLPPR3 or LPIN3 or LPIN1 or PLPP2 or PLPP5 or PLPP3 or PLPP4
   Evidence: PMID 8403799, 9370313 Closed in the default model.

68. MAR00594, EC 2.3.1.51
   1-acylglycerol-3P-bile-PC pool + acyl-CoA-bile-PC pool → CoA + phosphatidate-bile-PC pool  (cytosol)
   Genes: ABHD5 or AGPAT4 or MBOAT2 or AGPAT5 or AGPAT3 or AGPAT2 or MBOAT1 or LCLAT1 or AGPAT1
   Evidence: PMID 16620771 Closed in the default model.

69. MAR00602, EC 3.1.3.4
   H2O + phosphatidate-bile-PC pool → 1,2-diacylglycerol-bile-PC pool + Pi  (cytosol)
   Genes: PLPP1 or LPIN2 or PLPPR2 or PLPPR4 or PLPPR3 or LPIN3 or LPIN1 or PLPP2 or PLPP5 or PLPP3 or PLPP4
   Evidence: PMID 15258914, 17463059 Closed in the default model.

70. MAR00613, EC 2.7.8.11
   CDP-diacylglycerol-LD-PI pool + inositol → CMP + H+ + PI pool  (endoplasmic reticulum)
   Genes: CDIPT
   Evidence: PMID 9370331

71. MAR07591, EC 1.1.1.2
   NADP+ + 1-acylglycerol-3P pool ⇌ acylglycerone-phosphate + H+ + NADPH  (cytosol)
   Genes: AKR1A1
   Evidence: PMID 7669785

72. MAR07594, EC 2.5.1.26
   acylglycerone-phosphate + Hydroxy Alkyl Chain → alkyl-glycerone-3-phosphate + H+ + fatty acid pool  (peroxisome)
   Genes: AGPS

73. MAR07612, EC 3.1.1.47
   2-acetyl-1-alkyl-sn-glycero-3-phosphocholine + H2O → 1-organyl-2-lyso-sn-glycero-3-phosphocholine + acetate + H+  (extracellular)
   Genes: PLA2G7 Closed in the default model.

74. MAR07755, EC 2.7.1.29
   ATP + glycerone → ADP + DHAP + H+  (extracellular)
   Genes: TKFC

75. MAR08362, EC 2.3.1.6
   acetylcholine + CoA → acetyl-CoA + choline  (nucleus)
   Genes: CHAT Closed in the default model.

76. MAR08421, EC 3.1.1.7, 3.1.1.8
   acetylcholine + H2O → acetate + choline + H+  (extracellular)
   Genes: ACHE or BCHE Closed in the default model.

77. MAR08519, EC 3.1.1.47
   2-acetyl-1-alkyl-sn-glycero-3-phosphocholine + H2O → 1-alkyl-2-lysoglycerol-3-phosphocholine + acetate + H+  (extracellular)
   Genes: PLA2G7 Closed in the default model.

78. MAR08522
   1-radyl-2-acyl-sn-glycero-3-phosphocholine + H2O → 1-alkyl-2-lysoglycerol-3-phosphocholine + H+ + fatty acid pool  (cytosol) Closed in the default model.

79. MAR08521
   1-alkyl-2-lysoglycerol-3-phosphocholine + acetyl-CoA → 2-acetyl-1-alkyl-sn-glycero-3-phosphocholine + CoA  (cytosol)
   Genes: LPCAT2 or LPCAT1 or LPCAT4 Closed in the default model.

80. MAR07611, EC 3.1.1.47
   2-acetyl-1-alkyl-sn-glycero-3-phosphocholine + H2O → 1-organyl-2-lyso-sn-glycero-3-phosphocholine + acetate + H+  (cytosol)
   Genes: PAFAH1B1 or PAFAH1B3 or PAFAH2 or ASPG or PAFAH1B2 Closed in the default model.

81. MAR07613, EC 2.3.1.67
   1-organyl-2-lyso-sn-glycero-3-phosphocholine + acetyl-CoA → 2-acetyl-1-alkyl-sn-glycero-3-phosphocholine + CoA  (cytosol)
   Genes: LPCAT2 or LPCAT1 Closed in the default model.

82. MAR08518, EC 3.1.1.47
   2-acetyl-1-alkyl-sn-glycero-3-phosphocholine + H2O → 1-alkyl-2-lysoglycerol-3-phosphocholine + acetate + H+  (cytosol)
   Genes: PAFAH1B1 or PAFAH1B3 or PAFAH2 or ASPG or PAFAH1B2 Closed in the default model.

83. RE3378C, EC 1.14.14.1
   1-alkyl-2-lysoglycerol-3-phosphocholine + H2O → choline + H+ + 1-Alkyl-Sn-Glycerol 3-Phosphate  (cytosol) Closed in the default model.

84. RE3039C
   acetyl-CoA + 1-Alkyl-Sn-Glycerol 3-Phosphate ⇌ CoA + 1-Alkyl-2-Acetyl-Sn-Glycerol 3-Phosphate  (cytosol)

85. Alkylacetylglycerophosphatase, EC 3.1.3.59
   H2O + 1-Alkyl-2-Acetyl-Sn-Glycerol 3-Phosphate ⇌ 1-alkyl-2-acetyl-sn-glycerol + Pi  (cytosol)
   Evidence: PMID 8786821

86. MAR08523, EC 3.1.4.4
   H2O + PC-LD pool → choline + H+ + phosphatidate-LD-PC pool  (Golgi apparatus)
   Genes: PLD1 or PLD3 or PLD2 or PLD4 Closed in the default model.

87. Phosphatidate Cytidylyltransferase, EC 2.7.7.41
   CTP + H+ + phosphatidate-LD-PI pool → PPi + CDP-diacylglycerol-LD-PI pool  (mitochondria)
   Genes: CDS2 or CDS1 Closed in the default model.

88. Diacylglycerol Phosphate Kinase (Homo Sapiens), EC 2.7.1.107
   1,2-diacylglycerol-LD-TAG pool + ATP → ADP + H+ + phosphatidate-LD-TAG pool  (nucleus)
   Genes: DGKZ or DGKI Closed in the default model.

89. Phosphatidylethanolamine N-Methyltransferase, EC 2.1.1.17
   PE-LD pool + 3 SAM → 3 H+ + PC-LD pool + 3 SAH  (endoplasmic reticulum)
   Genes: PEMT
   Evidence: PMID 9989271

90. MAR08525, EC 3.1.4.4
   H2O + PC-LD pool → choline + H+ + phosphatidate-LD-PC pool  (endoplasmic reticulum)
   Genes: PLD1 or PLD3 or PLD2 or PLD4 Closed in the default model.

91. Phosphatidylserine Decarboxylase, EC 4.1.1.65
   H+ + PS-LD pool → CO2 + PE-LD pool  (mitochondria)
   Genes: PISD
   Evidence: PMID 15052331, 9370338

92. Phosphatidylethanolamine N-Methyltransferase, EC 2.1.1.17
   PE-LD pool + 3 SAM → 3 H+ + 3 SAH + PC-LD pool  (mitochondria)
   Genes: PEMT
   Evidence: PMID 9989271

93. Choline Phosphatase, EC 3.1.4.4
   H2O + PC-LD pool → choline + H+ + phosphatidate-LD-PC pool  (mitochondria)
   Genes: PLD1
   Evidence: PMID 11481335, 8530346 Closed in the default model.

94. Alcohol Dehydrogenase (NADP+), EC 1.1.1.2
   alkyl-glycerone-3-phosphate + H+ + NADPH → NADP+ + 1-Alkyl-Sn-Glycerol 3-Phosphate  (cytosol)
   Genes: AKR1A1
   Evidence: PMID 3615425